Pathway: Metabolic pathways - Papilio machaon (common yellow swallowtail) (part 3 of 9)
KEGG pathway pmac01100
Organism: Papilio machaon (common yellow swallowtail) (Eukaryotes > Animals > Insects > Lepidoptera)
The steps and any description are KEGG's general ones. This genome's genes are matched to them by orthology.

[C5 isoprenoid biosynthesis, mevalonate pathway (module M00095, complete in this genome)]
7) Isopentenyl diphosphate <=> Dimethylallyl diphosphate (R01123, EC 5.3.3.2). Catalysed by isopentenyl-diphosphate Delta-isomerase: Idi (106721514).

[Purine degradation, xanthine => urea (module M00546, complete in this genome)]
1) Xanthine <=> Urate. Reaction R02103 (106710091, 106710107, 106710109, 106710136, 106711951, ry, Xdh2, 106717766, 106717831, 106719818, Aox2), as in step 7 of module M00958. Alternatively: Reaction R02107 (106710091, 106710107, 106710109, 106710136, 106711951, ry, Xdh2, 106717766, 106717831, 106719818, Aox2), as in step 7 of module M00958.
2) Urate <=> 5-Hydroxyisourate. Urate + Oxygen + H2O <=> 5-Hydroxyisourate + Hydrogen peroxide (R02106, EC 1.7.3.3). Catalysed by urate oxidase: Uro (106714268).
3) 5-Hydroxyisourate <=> 5-Hydroxy-2-oxo-4-ureido-2,5-dihydro-1H-imidazole-5-carboxylate. 5-Hydroxyisourate + H2O <=> 5-Hydroxy-2-oxo-4-ureido-2,5-dihydro-1H-imidazole-5-carboxylate (R06601, EC 3.5.2.17). Catalysed by 5-hydroxyisourate hydrolase: 106716589, 106716673.
4) 5-Hydroxy-2-oxo-4-ureido-2,5-dihydro-1H-imidazole-5-carboxylate <=> (S)-Allantoin. 5-Hydroxy-2-oxo-4-ureido-2,5-dihydro-1H-imidazole-5-carboxylate <=> (S)-Allantoin + CO2 (R06604, EC 4.1.1.97). Catalysed by 2-oxo-4-hydroxy-4-carboxy-5-ureidoimidazoline decarboxylase: 106708542.
5) (S)-Allantoin <=> Allantoate. (S)-Allantoin + H2O <=> Allantoate (R02425, EC 3.5.2.5). Catalysed by allantoinase: 106710727, 106710824.
6) Allantoate <=> Urea. Allantoate + H2O <=> (S)-Ureidoglycolate + Urea (R02422, EC 3.5.3.4). Catalysed by allantoicase: 106720253.

[Juvenile hormone biosynthesis, insects, farnesyl-PP => juvenile hormone III (module M01047, complete in this genome)]
1) trans,trans-Farnesyl diphosphate <=> (2E,6E)-Farnesol. trans,trans-Farnesyl diphosphate + 2 H2O <=> (2E,6E)-Farnesol + 2 Orthophosphate (R08144, EC 3.1.3.-). Catalysed by farnesyl diphosphate phosphatase: 106718950.
2) (2E,6E)-Farnesol <=> 2-trans,6-trans-Farnesal. (2E,6E)-Farnesol + NADP+ <=> 2-trans,6-trans-Farnesal + NADPH + H+ (R03264, EC 1.1.1.216). Catalysed by NADP+-dependent farnesol dehydrogenase: 106709858.
3) 2-trans,6-trans-Farnesal <=> Farnesoic acid. 2-trans,6-trans-Farnesal + NAD+ + H2O <=> Farnesoic acid + NADH + H+ (R08146, EC 1.2.1.3). Catalysed by aldehyde dehydrogenase (NAD+): Aldh (106709978), 106711148, 106714978, 106714979, 106716797, 106720571, 106720572, 106720748, 106720750.
4) Farnesoic acid <=> Methyl farnesoate. Farnesoic acid + S-Adenosyl-L-methionine <=> Methyl farnesoate + S-Adenosyl-L-homocysteine (R08147, EC 2.1.1.325). Catalysed by juvenile hormone-III synthase: jhamt (106714896).
5) Methyl farnesoate <=> Juvenile hormone III. Methyl farnesoate + [Reduced NADPH---hemoprotein reductase] + Oxygen <=> Juvenile hormone III + [Oxidized NADPH---hemoprotein reductase] + H2O (R08148, EC 1.14.14.127). Catalysed by methyl farnesoate epoxidase / farnesoate epoxidase: P450 (106719118).
6) From the product of step 3: Farnesoic acid <=> Juvenile hormone III acid. Farnesoic acid + [Reduced NADPH---hemoprotein reductase] + Oxygen <=> Juvenile hormone III acid + [Oxidized NADPH---hemoprotein reductase] + H2O (R10925, EC 1.14.14.128). Catalysed by methyl farnesoate epoxidase / farnesoate epoxidase: P450.
7) Juvenile hormone III acid <=> Juvenile hormone III. Juvenile hormone III acid + S-Adenosyl-L-methionine <=> Juvenile hormone III + S-Adenosyl-L-homocysteine (R08151, EC 2.1.1.325). Catalysed by juvenile hormone-III synthase: jhamt.

[Pyrimidine degradation, uracil => beta-alanine, thymine => 3-aminoisobutanoate (module M00046, complete in this genome)]
1) Uracil <=> 5,6-Dihydrouracil. 5,6-Dihydrouracil + NADP+ <=> Uracil + NADPH + H+ (R00978, EC 1.3.1.2). Catalysed by dihydropyrimidine dehydrogenase (NADP+): su(r) (106717531).
2) 5,6-Dihydrouracil <=> 3-Ureidopropionate. 5,6-Dihydrouracil + H2O <=> 3-Ureidopropionate (R02269, EC 3.5.2.2). Catalysed by dihydropyrimidinase: CRMP (106719947).
3) 3-Ureidopropionate <=> beta-Alanine. 3-Ureidopropionate + H2O <=> beta-Alanine + CO2 + Ammonia (R00905, EC 3.5.1.6). Catalysed by beta-ureidopropionase: 106717987.
4) New starting compound: Thymine <=> (R)-5,6-Dihydrothymine. (R)-5,6-Dihydrothymine + NADP+ <=> Thymine + NADPH + H+ (R01415, EC 1.3.1.2). Catalysed by dihydropyrimidine dehydrogenase (NADP+): su(r).
5) (R)-5,6-Dihydrothymine <=> (R)-3-Ureidoisobutyrate. (R)-5,6-Dihydrothymine + H2O <=> (R)-3-Ureidoisobutyrate (R03055, EC 3.5.2.2). Catalysed by dihydropyrimidinase: CRMP.
6) (R)-3-Ureidoisobutyrate <=> (R)-3-Amino-2-methylpropanoate. (R)-3-Ureidoisobutyrate + H2O <=> (R)-3-Amino-2-methylpropanoate + CO2 + Ammonia (R04666, EC 3.5.1.6). Catalysed by beta-ureidopropionase: 106717987.

[Tetrahydrobiopterin biosynthesis, GTP => BH4 (module M00842, complete in this genome)]
1) GTP <=> Formamidopyrimidine nucleoside triphosphate. GTP + H2O <=> Formamidopyrimidine nucleoside triphosphate (R00428, EC 3.5.4.16). Catalysed by GTP cyclohydrolase IA: Pu (106709625).
2) Formamidopyrimidine nucleoside triphosphate <=> 2,5-Diaminopyrimidine nucleoside triphosphate. Formamidopyrimidine nucleoside triphosphate + H2O <=> 2,5-Diaminopyrimidine nucleoside triphosphate + Formate (R05046, EC 3.5.4.16). Catalysed by GTP cyclohydrolase IA: Pu.
3) 2,5-Diaminopyrimidine nucleoside triphosphate <=> 2,5-Diamino-6-(5'-triphosphoryl-3',4'-trihydroxy-2'-oxopentyl)-amino-4-oxopyrimidine (R05048, EC 3.5.4.16). Catalysed by GTP cyclohydrolase IA: Pu.
4) 2,5-Diamino-6-(5'-triphosphoryl-3',4'-trihydroxy-2'-oxopentyl)-amino-4-oxopyrimidine <=> 7,8-Dihydroneopterin 3'-triphosphate. 7,8-Dihydroneopterin 3'-triphosphate + H2O <=> 2,5-Diamino-6-(5'-triphosphoryl-3',4'-trihydroxy-2'-oxopentyl)-amino-4-oxopyrimidine (R04639, EC 3.5.4.16). Catalysed by GTP cyclohydrolase IA: Pu.
5) 7,8-Dihydroneopterin 3'-triphosphate <=> 6-Pyruvoyltetrahydropterin. 7,8-Dihydroneopterin 3'-triphosphate <=> 6-Pyruvoyltetrahydropterin + Triphosphate (R04286, EC 4.2.3.12). Catalysed by 6-pyruvoyltetrahydropterin/6-carboxytetrahydropterin synthase: purple (106709298).
6) 6-Pyruvoyltetrahydropterin <=> Tetrahydrobiopterin. Tetrahydrobiopterin + 2 NADP+ <=> 6-Pyruvoyltetrahydropterin + 2 NADPH + 2 H+ (R08208, EC 1.1.1.153). Catalysed by sepiapterin reductase: 106715637.

[Pyrimidine deoxyribonucleotide biosynthesis, UDP => dTTP (module M00938, complete in this genome)]
1) UDP <=> dUDP. Reaction R02018 (RnrL, RnrS), as in step 7 of module M00053.
2) dUDP <=> dUTP. Reaction R02331 (106713198, 106717580, nmdyn-D7, awd), as in step 8 of module M00053.
3) dUTP <=> dUMP. dUTP + H2O <=> dUMP + Diphosphate (R02100, EC 3.6.1.23). Catalysed by dUTP diphosphatase: dUTPase (106715471).
4) dUMP <=> dTMP. dUMP + 5,10-Methylenetetrahydrofolate <=> Dihydrofolate + dTMP (R02101, EC 2.1.1.45). Catalysed by thymidylate synthase: Tyms (106713531).
5) dTMP <=> dTDP. ATP + dTMP <=> ADP + dTDP (R02094, EC 2.7.4.9). Catalysed by dTMP kinase: 106718166.
6) dTDP <=> dTTP. ATP + dTDP <=> ADP + dTTP (R02093, EC 2.7.4.6). Catalysed by nucleoside-diphosphate kinase: 106713198, 106717580, nmdyn-D7, awd.

[Guanine ribonucleotide biosynthesis, IMP => GDP,GTP (module M00050, complete in this genome)]
1) IMP <=> Xanthosine 5'-phosphate. IMP + NAD+ + H2O <=> Xanthosine 5'-phosphate + NADH + H+ (R01130, EC 1.1.1.205). Catalysed by IMP dehydrogenase: ras (106710558).
2) Xanthosine 5'-phosphate <=> GMP. ATP + Xanthosine 5'-phosphate + Ammonia <=> AMP + Diphosphate + GMP (R01230, EC 6.3.5.2). Catalysed by GMP synthase (glutamine-hydrolysing): bur (106711299). Alternatively: ATP + Xanthosine 5'-phosphate + L-Glutamine + H2O <=> AMP + Diphosphate + GMP + L-Glutamate (R01231, EC 6.3.5.2). Catalysed by GMP synthase (glutamine-hydrolysing): bur.
3) GMP <=> GDP. ATP + GMP <=> ADP + GDP (R00332, EC 2.7.4.8). Catalysed by guanylate kinase: 106708957.
4) GDP <=> GTP. ATP + GDP <=> ADP + GTP (R00330, EC 2.7.4.6). Catalysed by nucleoside-diphosphate kinase: 106713198, 106717580, nmdyn-D7, awd.

[Pyrimidine ribonucleotide biosynthesis, UMP => UDP/UTP,CDP/CTP (module M00052, complete in this genome)]
1) UMP <=> UDP. ATP + UMP <=> ADP + UDP (R00158, EC 2.7.4.14). Catalysed by UMP-CMP kinase: Dak1 (106715779).
2) UDP <=> UTP. ATP + UDP <=> ADP + UTP (R00156, EC 2.7.4.6). Catalysed by nucleoside-diphosphate kinase: 106713198, 106717580, nmdyn-D7, awd.
3) UTP <=> CTP. ATP + UTP + Ammonia <=> ADP + Orthophosphate + CTP (R00571, EC 6.3.4.2). Catalysed by CTP synthase: Ctps (106720188). Alternatively: ATP + UTP + L-Glutamine + H2O <=> ADP + Orthophosphate + CTP + L-Glutamate (R00573, EC 6.3.4.2). Catalysed by CTP synthase: Ctps.
4) CTP <=> CDP. ATP + CDP <=> ADP + CTP (R00570, EC 2.7.4.6). Catalysed by nucleoside-diphosphate kinase: 106713198, 106717580, nmdyn-D7, awd.

[C1-unit interconversion, eukaryotes (module M00141, complete in this genome)]
1) Tetrahydrofolate <=> 5,10-Methylenetetrahydrofolate. 5,10-Methylenetetrahydrofolate + Glycine + H2O <=> Tetrahydrofolate + L-Serine (R00945, EC 2.1.2.1). Catalysed by glycine hydroxymethyltransferase: Shmt (106717549).
2) 5,10-Methylenetetrahydrofolate <=> 5,10-Methenyltetrahydrofolate. 5,10-Methylenetetrahydrofolate + NADP+ <=> 5,10-Methenyltetrahydrofolate + NADPH (R01220, EC 1.5.1.5). Catalysed by methylenetetrahydrofolate dehydrogenase (NADP+) / methenyltetrahydrofolate cyclohydrolase / formyltetrahydrofolate synthetase: pug (106721613). Alternatively: 5,10-Methylenetetrahydrofolate + NAD+ <=> 5,10-Methenyltetrahydrofolate + NADH (R01218, EC 1.5.1.15). Catalysed by methylenetetrahydrofolate dehydrogenase(NAD+) / 5,10-methenyltetrahydrofolate cyclohydrolase: Nmdmc (106709194).
3) 5,10-Methenyltetrahydrofolate <=> 10-Formyltetrahydrofolate. 5,10-Methenyltetrahydrofolate + H2O <=> 10-Formyltetrahydrofolate + H+ (R01655, EC 3.5.4.9). Catalysed by methylenetetrahydrofolate dehydrogenase (NADP+) / methenyltetrahydrofolate cyclohydrolase / formyltetrahydrofolate synthetase: pug; methylenetetrahydrofolate dehydrogenase(NAD+) / 5,10-methenyltetrahydrofolate cyclohydrolase: Nmdmc.
4) 10-Formyltetrahydrofolate <=> Tetrahydrofolate. Tetrahydrofolate + Formate + ATP <=> ADP + Orthophosphate + 10-Formyltetrahydrofolate (R00943, EC 6.3.4.3). Catalysed by methylenetetrahydrofolate dehydrogenase (NADP+) / methenyltetrahydrofolate cyclohydrolase / formyltetrahydrofolate synthetase: pug.

[Tyrosine degradation, tyrosine => homogentisate (module M00044, complete in this genome)]
1) L-Tyrosine <=> 3-(4-Hydroxyphenyl)pyruvate. L-Tyrosine + 2-Oxoglutarate <=> 3-(4-Hydroxyphenyl)pyruvate + L-Glutamate (R00734, EC 2.6.1.1, 2.6.1.5). Catalysed by tyrosine aminotransferase: Tat; aspartate aminotransferase, cytoplasmic: 106707412, 106707800; aspartate aminotransferase, mitochondrial: Got2 (106718813).
2) 3-(4-Hydroxyphenyl)pyruvate <=> Homogentisate. 3-(4-Hydroxyphenyl)pyruvate + Oxygen <=> Homogentisate + CO2 (R02521, EC 1.13.11.27). Catalysed by 4-hydroxyphenylpyruvate dioxygenase: 106719736, 106719839.
3) Homogentisate <=> 4-Maleylacetoacetate. Homogentisate + Oxygen <=> 4-Maleylacetoacetate (R02519, EC 1.13.11.5). Catalysed by homogentisate 1,2-dioxygenase: hgo (106710221).
4) 4-Maleylacetoacetate <=> 4-Fumarylacetoacetate (R03181, EC 5.2.1.2). Catalysed by maleylacetoacetate isomerase: GSTz1 (106716148), GSTz2 (106719616).
5) 4-Fumarylacetoacetate <=> Acetoacetate + Fumarate. Acetoacetate + Fumarate <=> 4-Fumarylacetoacetate + H2O (R01364, EC 3.7.1.2). Catalysed by fumarylacetoacetase: Faa (106711304).

[Coenzyme A biosynthesis, pantothenate => CoA (module M00120, complete in this genome)]
1) Pantothenate <=> D-4'-Phosphopantothenate. ATP + Pantothenate <=> ADP + D-4'-Phosphopantothenate (R03018, EC 2.7.1.33). Catalysed by type II pantothenate kinase: 106712329, fbl (106713226).
2) D-4'-Phosphopantothenate <=> (R)-4'-Phosphopantothenoyl-L-cysteine. ATP + D-4'-Phosphopantothenate + L-Cysteine <=> AMP + Diphosphate + (R)-4'-Phosphopantothenoyl-L-cysteine (R04230, EC 6.3.2.51). Catalysed by phosphopantothenate---cysteine ligase (ATP): Ppcs (106711815).
3) (R)-4'-Phosphopantothenoyl-L-cysteine <=> Pantetheine 4'-phosphate. (R)-4'-Phosphopantothenoyl-L-cysteine <=> Pantetheine 4'-phosphate + CO2 (R03269, EC 4.1.1.36). Catalysed by phosphopantothenoylcysteine decarboxylase: Ppcdc (106719315).
4) Pantetheine 4'-phosphate <=> Dephospho-CoA. ATP + Pantetheine 4'-phosphate <=> Diphosphate + Dephospho-CoA (R03035, EC 2.7.7.3). Catalysed by phosphopantetheine adenylyltransferase / dephospho-CoA kinase: Ppat-Dpck (106717784).
5) Dephospho-CoA <=> CoA. ATP + Dephospho-CoA <=> ADP + CoA (R00130, EC 2.7.1.24). Catalysed by phosphopantetheine adenylyltransferase / dephospho-CoA kinase: Ppat-Dpck.

[Sphingosine biosynthesis (module M00099, complete in this genome)]
1) Palmitoyl-CoA <=> 3-Dehydrosphinganine. Palmitoyl-CoA + L-Serine <=> 3-Dehydrosphinganine + CoA + CO2 (R01281, EC 2.3.1.50). Catalysed by serine palmitoyltransferase: Spt-I (106709143), lace (106712691).
2) 3-Dehydrosphinganine <=> Sphinganine. Sphinganine + NADP+ <=> 3-Dehydrosphinganine + NADPH + H+ (R02978, EC 1.1.1.102). Catalysed by 3-dehydrosphinganine reductase: Kdsr (106714041).
3) Sphinganine <=> Dihydroceramide. Acyl-CoA + Sphinganine <=> CoA + Dihydroceramide (R06517, EC 2.3.1.291). Catalysed by sphingoid base N-palmitoyltransferase: 106712959, 106712960, 106712961.
4) Dihydroceramide <=> N-Acylsphingosine. Dihydroceramide + 2 Ferrocytochrome b5 + Oxygen + 2 H+ <=> N-Acylsphingosine + 2 Ferricytochrome b5 + 2 H2O (R06519, EC 1.14.19.17). Catalysed by sphingolipid 4-desaturase/C4-monooxygenase: ifc (106721272).
5) N-Acylsphingosine <=> Sphingosine. N-Acylsphingosine + H2O <=> Fatty acid + Sphingosine (R01494, EC 3.5.1.23). Catalysed by alkaline ceramidase: bwa (106709297); neutral ceramidase: 106719437, CDase (106719500).

[Molybdenum cofactor biosynthesis, GTP => molybdenum cofactor (module M00880, complete in this genome)]
1) GTP <=> (8S)-3',8-Cyclo-7,8-dihydroguanosine 5'-triphosphate. GTP + S-Adenosyl-L-methionine + Reduced acceptor <=> (8S)-3',8-Cyclo-7,8-dihydroguanosine 5'-triphosphate + 5'-Deoxyadenosine + L-Methionine + Acceptor (R09394, EC 4.1.99.22). Catalysed by GTP 3',8-cyclase / cyclic pyranopterin monophosphate synthase: Mocs1 (106709686).
2) (8S)-3',8-Cyclo-7,8-dihydroguanosine 5'-triphosphate <=> Precursor Z. (8S)-3',8-Cyclo-7,8-dihydroguanosine 5'-triphosphate + H2O <=> Precursor Z + Diphosphate (R11372, EC 4.6.1.17). Catalysed by GTP 3',8-cyclase / cyclic pyranopterin monophosphate synthase: Mocs1.
3) Precursor Z <=> Molybdopterin. Precursor Z + 2 Thiocarboxy-[sulfur-carrier protein] <=> Molybdopterin + 2 Sulfur-carrier protein (R09395, EC 2.8.1.12). Catalysed by molybdopterin synthase catalytic subunit: Mocs2B (106708823).
4) Molybdopterin <=> Adenylated molybdopterin. ATP + Molybdopterin <=> Diphosphate + Adenylated molybdopterin (R09726, EC 2.7.7.75). Catalysed by gephyrin: cin (106709111).
5) Adenylated molybdopterin <=> Molybdoenzyme molybdenum cofactor. Adenylated molybdopterin + Molybdate <=> Molybdoenzyme molybdenum cofactor + AMP + H2O (R09735, EC 2.10.1.1). Catalysed by gephyrin: cin.

[Guanine ribonucleotide degradation, GMP => Urate (module M00959, complete in this genome)]
1) GMP <=> Guanosine. GMP + H2O <=> Guanosine + Orthophosphate (R01227, EC 3.1.3.5). Catalysed by 5'-nucleotidase: Nt5b, 106718263.
2) Guanosine <=> Guanine. Guanosine + Orthophosphate <=> Guanine + alpha-D-Ribose 1-phosphate (R02147, EC 2.4.2.1). Catalysed by purine-nucleoside phosphorylase: 106719212.
3) Guanine <=> Xanthine. Guanine + H2O <=> Xanthine + Ammonia (R01676, EC 3.5.4.3). Catalysed by guanine deaminase: 106721768.
4) Xanthine <=> Urate. Reaction R02103 (106710091, 106710107, 106710109, 106710136, 106711951, ry, Xdh2, 106717766, 106717831, 106719818, Aox2), as in step 7 of module M00958. Alternatively: Reaction R02107 (106710091, 106710107, 106710109, 106710136, 106711951, ry, Xdh2, 106717766, 106717831, 106719818, Aox2), as in step 7 of module M00958.

[Methionine degradation (module M00035, complete in this genome)]
1) L-Methionine <=> S-Adenosyl-L-methionine. Reaction R00177 (Sam-S), as in step 1 of module M00034.
2) S-Adenosyl-L-methionine <=> S-Adenosyl-L-homocysteine. S-Adenosyl-L-methionine + DNA cytosine <=> S-Adenosyl-L-homocysteine + 5-Methylcytosine in DNA (R04858, EC 2.1.1.37). Catalysed by DNA (cytosine-5)-methyltransferase 1: Dnmt1 (106710532).
3) S-Adenosyl-L-homocysteine <=> L-Homocysteine. S-Adenosyl-L-homocysteine + H2O <=> Adenosine + L-Homocysteine (R00192, EC 3.13.2.1). Catalysed by adenosylhomocysteinase: AhcyL1 (106709499), Ahcy (106720008).
4) L-Serine + L-Homocysteine <=> L-Cystathionine. L-Serine + L-Homocysteine <=> L-Cystathionine + H2O (R01290, EC 4.2.1.22). Catalysed by cystathionine beta-synthase: 106721687.

[Adenine ribonucleotide biosynthesis, IMP => ADP,ATP (module M00049, complete in this genome)]
1) IMP <=> N6-(1,2-Dicarboxyethyl)-AMP. GTP + IMP + L-Aspartate <=> GDP + Orthophosphate + N6-(1,2-Dicarboxyethyl)-AMP (R01135, EC 6.3.4.4). Catalysed by adenylosuccinate synthase: Adss (106712047).
2) N6-(1,2-Dicarboxyethyl)-AMP <=> AMP. N6-(1,2-Dicarboxyethyl)-AMP <=> Fumarate + AMP (R01083, EC 4.3.2.2). Catalysed by adenylosuccinate lyase: Adsl.
3) AMP => ADP. ATP + AMP <=> 2 ADP (R00127, EC 2.7.4.3). Catalysed by adenylate kinase: Ak1 (106707397), 106711622, 106711623, 106712779, 106715006, Ak2 (106716911); adenylate kinase: Ak6 (106719028). Alternatively: Nucleoside triphosphate + AMP <=> NDP + ADP (R00333, EC 2.7.4.10). Catalysed by nucleoside-triphosphate--adenylate kinase: Ak3 (106712415).
4) ADP <=> ATP. ATP + NDP <=> ADP + Nucleoside triphosphate (R00331, EC 2.7.4.6). Catalysed by nucleoside-diphosphate kinase: 106713198, 106717580, nmdyn-D7, awd.

[Inositol phosphate metabolism, PI=> PIP2 => Ins(1,4,5)P3 => Ins(1,3,4,5)P4 (module M00130, complete in this genome)]
1) 1-Phosphatidyl-D-myo-inositol <=> 1-Phosphatidyl-1D-myo-inositol 4-phosphate. ATP + 1-Phosphatidyl-D-myo-inositol <=> ADP + 1-Phosphatidyl-1D-myo-inositol 4-phosphate (R03361, EC 2.7.1.67). Catalysed by phosphatidylinositol 4-kinase A: Pi4KIIIalpha (106714602); phosphatidylinositol 4-kinase type 2: Pi4KIIalpha (106707713); phosphatidylinositol 4-kinase B: fwd (106720237).
2) 1-Phosphatidyl-1D-myo-inositol 4-phosphate <=> 1-Phosphatidyl-D-myo-inositol 4,5-bisphosphate. ATP + 1-Phosphatidyl-1D-myo-inositol 4-phosphate <=> ADP + 1-Phosphatidyl-D-myo-inositol 4,5-bisphosphate (R03469, EC 2.7.1.68). Catalysed by 1-phosphatidylinositol-4-phosphate 5-kinase: PIP5K59B (106715282).
3) 1-Phosphatidyl-D-myo-inositol 4,5-bisphosphate <=> D-myo-Inositol 1,4,5-trisphosphate. 1-Phosphatidyl-D-myo-inositol 4,5-bisphosphate + H2O <=> D-myo-Inositol 1,4,5-trisphosphate + 1,2-Diacyl-sn-glycerol (R03435, EC 3.1.4.11). Catalysed by phosphatidylinositol phospholipase C, gamma-1: sl (106717301); phosphatidylinositol phospholipase C, beta: norpA (106710083), Plc21C (106711573); phosphatidylinositol phospholipase C, epsilon: 106714294.
4) D-myo-Inositol 1,4,5-trisphosphate <=> 1D-myo-Inositol 1,3,4,5-tetrakisphosphate. ATP + D-myo-Inositol 1,4,5-trisphosphate <=> ADP + 1D-myo-Inositol 1,3,4,5-tetrakisphosphate (R03433, EC 2.7.1.127). Catalysed by 1D-myo-inositol-triphosphate 3-kinase: IP3K2 (106720004), IP3K1 (106720305).

[Glycosaminoglycan biosynthesis, linkage tetrasaccharide (module M00057, complete in this genome)]
1) [Protein]-L-serine <=> (Xyl)1 (Ser)1. UDP-D-xylose + [Protein]-L-serine <=> UDP + G00154 (R05925, EC 2.4.2.26). Catalysed by protein xylosyltransferase: oxt (106719105).
2) (Xyl)1 (Ser)1 <=> (Gal)1 (Xyl)1 (Ser)1. UDP-D-galactose + G00154 <=> UDP + G00155 (R05926, EC 2.4.1.133). Catalysed by xylosylprotein 4-beta-galactosyltransferase: 106715865.
3) (Gal)1 (Xyl)1 (Ser)1 <=> (Gal)2 (Xyl)1 (Ser)1. UDP-D-galactose + G00155 <=> UDP + G00156 (R05927, EC 2.4.1.134). Catalysed by galactosylxylosylprotein 3-beta-galactosyltransferase: beta3GalTII (106712341).
4) (Gal)2 (Xyl)1 (Ser)1 <=> (Gal)2 (GlcA)1 (Xyl)1 (Ser)1. UDP-D-glucuronate + G00156 <=> UDP + G00157 (R05928, EC 2.4.1.135). Catalysed by galactosylgalactosylxylosylprotein 3-beta-glucuronosyltransferase 3: GlcAT-I (106708809).

[Glycine cleavage system (module M00621, complete in this genome)]
1) Glycine + Lipoylprotein <=> [Protein]-S8-aminomethyldihydrolipoyllysine + CO2 (R03425, EC 1.4.4.2). Catalysed by glycine cleavage system P protein (glycine dehydrogenase): 106715038.
2) [Protein]-S8-aminomethyldihydrolipoyllysine + Tetrahydrofolate <=> Dihydrolipoylprotein + 5,10-Methylenetetrahydrofolate + Ammonia (R04125, EC 2.1.2.10). Catalysed by glycine cleavage system T protein (aminomethyltransferase): 106715423.
3) Dihydrolipoylprotein <=> Lipoylprotein. Dihydrolipoylprotein + NAD+ <=> Lipoylprotein + NADH + H+ (R03815, EC 1.8.1.4). Catalysed by dihydrolipoyl dehydrogenase: DLDH.
4) From the substrate of step 2: Glycine + Tetrahydrofolate <=> Ammonia + 5,10-Methylenetetrahydrofolate. Glycine + Tetrahydrofolate + NAD+ <=> 5,10-Methylenetetrahydrofolate + Ammonia + CO2 + NADH + H+ (R01221, EC 1.4.1.27). Catalysed by glycine cleavage system P protein (glycine dehydrogenase): 106715038; dihydrolipoyl dehydrogenase: DLDH; glycine cleavage system T protein (aminomethyltransferase): 106715423; glycine cleavage system H protein: 106715912, 106718961.

[Galactose degradation, Leloir pathway, galactose => alpha-D-glucose-1P (module M00632, complete in this genome)]
1) D-Galactose <=> alpha-D-Galactose (R10619, EC 5.1.3.3). Catalysed by aldose 1-epimerase: 106715872, 106719341.
2) alpha-D-Galactose <=> alpha-D-Galactose 1-phosphate. ATP + alpha-D-Galactose <=> ADP + alpha-D-Galactose 1-phosphate (R01092, EC 2.7.1.6). Catalysed by galactokinase: 106718118, 106720434.
3) alpha-D-Galactose 1-phosphate + UDP-glucose <=> UDP-alpha-D-galactose + D-Glucose 1-phosphate. UDP-glucose + alpha-D-Galactose 1-phosphate <=> D-Glucose 1-phosphate + UDP-alpha-D-galactose (R00955, EC 2.7.7.12). Catalysed by UDPglucose--hexose-1-phosphate uridylyltransferase: Galt (106711937).
4) UDP-alpha-D-galactose <=> UDP-glucose. UDP-glucose <=> UDP-alpha-D-galactose (R00291, EC 5.1.3.2). Catalysed by UDP-glucose 4-epimerase: 106713598, Gale (106718687).

[Triacylglycerol biosynthesis (module M00089, complete in this genome)]
1) sn-Glycerol 3-phosphate <=> 1-Acyl-sn-glycerol 3-phosphate. sn-Glycerol 3-phosphate + Acyl-CoA <=> 1-Acyl-sn-glycerol 3-phosphate + CoA (R00851, EC 2.3.1.15). Catalysed by glycerol-3-phosphate O-acyltransferase 1/2: mino (106715498); glycerol-3-phosphate O-acyltransferase 3/4: Gpat4 (106710521).
2) 1-Acyl-sn-glycerol 3-phosphate <=> Phosphatidate. Phosphatidate + CoA <=> 1-Acyl-sn-glycerol 3-phosphate + Acyl-CoA (R02241, EC 2.3.1.51). Catalysed by lysophosphatidate acyltransferase: 106710344, 106710350, Agpat1 (106719562); lysocardiolipin and lysophospholipid acyltransferase: 106719588; lysophospholipid acyltransferase 1/2: oys (106718078); lysophosphatidic acid acyltransferase / lysophosphatidylinositol acyltransferase: 106716550.
3) Phosphatidate <=> 1,2-Diacyl-sn-glycerol. Phosphatidate + H2O <=> 1,2-Diacyl-sn-glycerol + Orthophosphate (R02239, EC 3.1.3.4). Catalysed by phospholipid phosphatase: 106715769, 106715791, 106715793, 106716475, 106716477, 106716602; phosphatidate phosphatase LPIN: Lpin (106708947).
4) 1,2-Diacyl-sn-glycerol <=> Triacylglycerol. Triacylglycerol + CoA <=> 1,2-Diacyl-sn-glycerol + Acyl-CoA (R02251, EC 2.3.1.20). Catalysed by diacylglycerol O-acyltransferase 1: mdy (106710683).

[UDP-GlcNAc biosynthesis, eukaryotes, Fru-6P => UDP-GlcNAc (module M00892, complete in this genome)]
1) D-Fructose 6-phosphate <=> D-Glucosamine 6-phosphate. L-Glutamine + D-Fructose 6-phosphate <=> L-Glutamate + D-Glucosamine 6-phosphate (R00768, EC 2.6.1.16). Catalysed by glutamine---fructose-6-phosphate transaminase (isomerizing): 106712286.
2) D-Glucosamine 6-phosphate <=> N-Acetyl-D-glucosamine 6-phosphate. Acetyl-CoA + D-Glucosamine 6-phosphate <=> CoA + N-Acetyl-D-glucosamine 6-phosphate (R02058, EC 2.3.1.4). Catalysed by glucosamine-phosphate N-acetyltransferase: Gnpnat (106721657).
3) N-Acetyl-D-glucosamine 6-phosphate <=> N-Acetyl-alpha-D-glucosamine 1-phosphate (R08193, EC 5.4.2.3). Catalysed by phosphoacetylglucosamine mutase: nst (106720489).
4) N-Acetyl-alpha-D-glucosamine 1-phosphate <=> UDP-N-acetyl-alpha-D-glucosamine. UTP + N-Acetyl-alpha-D-glucosamine 1-phosphate <=> Diphosphate + UDP-N-acetyl-alpha-D-glucosamine (R00416, EC 2.7.7.23). Catalysed by UDP-N-acetylglucosamine/UDP-N-acetylgalactosamine diphosphorylase: mmy (106709113).

[Proline metabolism (module M00972, complete in this genome)]
1) L-Ornithine <=> L-Glutamate 5-semialdehyde. L-Ornithine + 2-Oxoglutarate <=> L-Glutamate 5-semialdehyde + L-Glutamate (R00667, EC 2.6.1.13). Catalysed by ornithine--oxo-acid transaminase: Oat (106709313).
2) L-Glutamate 5-semialdehyde <=> (S)-1-Pyrroline-5-carboxylate. L-Glutamate 5-semialdehyde <=> (S)-1-Pyrroline-5-carboxylate + H2O (R03314). Non-enzymatic.
3) (S)-1-Pyrroline-5-carboxylate <=> L-Proline. L-Proline + NAD+ <=> (S)-1-Pyrroline-5-carboxylate + NADH + H+ (R01248, EC 1.5.1.2). Catalysed by pyrroline-5-carboxylate reductase: P5cr (106707299), 106716751, 106718346. Alternatively: L-Proline + NADP+ <=> (S)-1-Pyrroline-5-carboxylate + NADPH + H+ (R01251, EC 1.5.1.2). Catalysed by pyrroline-5-carboxylate reductase: P5cr, 106716751, 106718346.
4) L-Proline <=> (S)-1-Pyrroline-5-carboxylate. L-Proline + Quinone <=> (S)-1-Pyrroline-5-carboxylate + Hydroquinone (R01253, EC 1.5.5.2). Catalysed by proline dehydrogenase: slgA (106713057).

[GPI-anchor remodeling (module M00983, complete in this genome)]
1) C22970 <=> C22971. C22970 + H2O <=> C22971 + Hexadecanoic acid (R13398, EC 3.-.-.-). Catalysed by GPI inositol-deacylase: PGAP1 (106710155).
2) C22971 <=> C22963. C22971 + H2O <=> C22963 + Ethanolamine phosphate (R13399, EC 3.1.-.-). Catalysed by ethanolamine phosphate phosphodiesterase: 106713305, PGAP5 (106718620).
3) C22963 <=> C22964. C22963 + H2O <=> C22964 + Unsaturated fatty acid (R13394, EC 3.1.1.-). Catalysed by post-GPI attachment to proteins factor 3: PGAP3 (106718995).
4) C22964 <=> C22965. C22964 + Stearoyl-CoA <=> C22965 + CoA (R13396, EC 2.3.1.-). Catalysed by post-GPI attachment to proteins factor 2: 106710597, 106714902.

[Serine biosynthesis, glycerate-3P => serine (module M00020, complete in this genome)]
1) 3-Phospho-D-glycerate <=> 3-Phosphonooxypyruvate. 3-Phospho-D-glycerate + NAD+ <=> 3-Phosphonooxypyruvate + NADH + H+ (R01513, EC 1.1.1.95). Catalysed by D-3-phosphoglycerate dehydrogenase / 2-oxoglutarate reductase: 106716975, 106716976, 106717084.
2) 3-Phosphonooxypyruvate <=> O-Phospho-L-serine. O-Phospho-L-serine + 2-Oxoglutarate <=> 3-Phosphonooxypyruvate + L-Glutamate (R04173, EC 2.6.1.52). Catalysed by phosphoserine aminotransferase: Psat1 (106720764).
3) O-Phospho-L-serine <=> L-Serine. O-Phospho-L-serine + H2O <=> L-Serine + Orthophosphate (R00582, EC 3.1.3.3). Catalysed by phosphoserine phosphatase: aay (106717751).

[GABA (gamma-Aminobutyrate) shunt (module M00027, complete in this genome)]
1) L-Glutamate <=> 4-Aminobutanoate. L-Glutamate <=> 4-Aminobutanoate + CO2 (R00261, EC 4.1.1.15). Catalysed by glutamate decarboxylase: Gad1 (106715582).
2) 4-Aminobutanoate <=> Succinate semialdehyde. 4-Aminobutanoate + 2-Oxoglutarate <=> Succinate semialdehyde + L-Glutamate (R01648, EC 2.6.1.19). Catalysed by 4-aminobutyrate aminotransferase / (S)-3-amino-2-methylpropionate transaminase: Gabat (106710738).
3) Succinate semialdehyde <=> Succinate. Succinate semialdehyde + NAD+ + H2O <=> Succinate + NADH + H+ (R00713, EC 1.2.1.24). Catalysed by succinate-semialdehyde dehydrogenase: Ssadh (106714089).

[C10-C20 isoprenoid biosynthesis, non-plant eukaryotes (module M00367, complete in this genome)]
1) Dimethylallyl diphosphate + Isopentenyl diphosphate <=> Geranyl diphosphate. Dimethylallyl diphosphate + Isopentenyl diphosphate <=> Diphosphate + Geranyl diphosphate (R01658, EC 2.5.1.1). Catalysed by farnesyl diphosphate synthase: 106711146, 106711173, 106713574, 106713575, 106713608, 106713617, 106713623, 106716493, 106718912, 106721379, 106721394, 106721404, 106721405, 106721406, 106721426; geranylgeranyl diphosphate synthase, type III: qm (106717826).
2) Geranyl diphosphate + Isopentenyl diphosphate <=> trans,trans-Farnesyl diphosphate. Geranyl diphosphate + Isopentenyl diphosphate <=> Diphosphate + trans,trans-Farnesyl diphosphate (R02003, EC 2.5.1.10). Catalysed by farnesyl diphosphate synthase: 106711146, 106711173, 106713574, 106713575, 106713608, 106713617, 106713623, 106716493, 106718912, 106721379, 106721394, 106721404, 106721405, 106721406, 106721426; geranylgeranyl diphosphate synthase, type III: qm.
3) trans,trans-Farnesyl diphosphate + Isopentenyl diphosphate <=> Geranylgeranyl diphosphate. trans,trans-Farnesyl diphosphate + Isopentenyl diphosphate <=> Diphosphate + Geranylgeranyl diphosphate (R02061, EC 2.5.1.29). Catalysed by geranylgeranyl diphosphate synthase, type III: qm.

[Glycosaminoglycan biosynthesis, heparan sulfate backbone (module M00059, complete in this genome)]
1) (Gal)2 (GlcA)1 (Xyl)1 (Ser)1 <=> (Gal)2 (GlcA)1 (GlcNAc)1 (Xyl)1 (Ser)1. UDP-N-acetyl-D-glucosamine + G00157 <=> UDP + G00162 (R05930, EC 2.4.1.223). Catalysed by alpha-1,4-N-acetylglucosaminyltransferase EXTL3: botv (106712471).
2) (Gal)2 (GlcA)1 (GlcNAc)1 (Xyl)1 (Ser)1 <=> (Gal)2 (GlcA)2 (GlcNAc)1 (Xyl)1 (Ser)1. UDP-D-glucuronate + G00162 <=> UDP + G00163 (R05935, EC 2.4.1.225). Catalysed by glucuronyl/N-acetylglucosaminyl transferase EXT1: ttv (106708978); glucuronyl/N-acetylglucosaminyl transferase EXT2: sotv (106709701).
3) (Gal)2 (GlcA)2 (GlcNAc)1 (Xyl)1 (Ser)1 <=> (Gal)2 (GlcA)2 (GlcNAc)2 (Xyl)1 (Ser)1. UDP-N-acetyl-D-glucosamine + G00163 <=> UDP + G00164 (R05936, EC 2.4.1.224). Catalysed by alpha-1,4-N-acetylglucosaminyltransferase EXTL3: botv.

[Proline biosynthesis, glutamate => proline (module M00015, complete in this genome)]
1) L-Glutamate <=> L-Glutamyl 5-phosphate. ATP + L-Glutamate <=> ADP + L-Glutamyl 5-phosphate (R00239, EC 2.7.2.11). Catalysed by delta-1-pyrroline-5-carboxylate synthetase: P5CS (106717691).
2) L-Glutamyl 5-phosphate <=> L-Glutamate 5-semialdehyde. L-Glutamate 5-semialdehyde + Orthophosphate + NADP+ <=> L-Glutamyl 5-phosphate + NADPH + H+ (R03313, EC 1.2.1.41). Catalysed by delta-1-pyrroline-5-carboxylate synthetase: P5CS.
3) L-Glutamate 5-semialdehyde <=> (S)-1-Pyrroline-5-carboxylate. L-Glutamate 5-semialdehyde <=> (S)-1-Pyrroline-5-carboxylate + H2O (R03314). Non-enzymatic.
4) (S)-1-Pyrroline-5-carboxylate <=> L-Proline. Reaction R01251 (P5cr, 106716751, 106718346), as in step 3 of module M00972.

[Acylglycerol degradation (module M00098, complete in this genome)]
1) Triacylglycerol <=> 1,2-Diacyl-sn-glycerol. Triacylglycerol + H2O <=> 1,2-Diacyl-sn-glycerol + Fatty acid (R02250, EC 3.1.1.3). Catalysed by bile salt-stimulated lipase: 106710949; pancreatic triacylglycerol lipase: 106714371, 106715047, 106715075; gastric triacylglycerol lipase: 106721256.
2) 1,2-Diacyl-sn-glycerol <=> 1-Acylglycerol. 1,2-Diacyl-sn-glycerol + H2O <=> 1-Acylglycerol + Fatty acid (R02687, EC 3.1.1.3). Catalysed by bile salt-stimulated lipase: 106710949; pancreatic triacylglycerol lipase: 106714371, 106715047, 106715075; gastric triacylglycerol lipase: 106721256.
3) 1-Acylglycerol <=> Glycerol. 1-Acylglycerol + H2O <=> Glycerol + Fatty acid (R01351, EC 3.1.1.23). Catalysed by abhydrolase domain-containing protein 16A: 106717328.

[UDP-Glc biosynthesis, Glc => UDP-Glc (module M00549, complete in this genome)]
1) alpha-D-Glucose <=> alpha-D-Glucose 6-phosphate. Reaction R01786 (106707728, Hex-A), as in step 1 of module M00001.
2) alpha-D-Glucose 6-phosphate <=> D-Glucose 1-phosphate. D-Glucose 1-phosphate <=> alpha-D-Glucose 6-phosphate (R00959, EC 5.4.2.2). Catalysed by phosphoglucomutase: Pgm1 (106713149); phosphoglucomutase / phosphopentomutase: Pgm2a (106719540).
3) D-Glucose 1-phosphate <=> UDP-glucose. UTP + D-Glucose 1-phosphate <=> Diphosphate + UDP-glucose (R00289, EC 2.7.7.9). Catalysed by UTP--glucose-1-phosphate uridylyltransferase: UGP (106710402).

[Phosphatidylcholine (PC) biosynthesis, choline => PC (module M00090, complete in this genome)]
1) Choline <=> Choline phosphate. ATP + Choline <=> ADP + Choline phosphate (R01021, EC 2.7.1.32). Catalysed by choline/ethanolamine kinase: 106708286.
2) Choline phosphate <=> CDP-choline. CTP + Choline phosphate <=> Diphosphate + CDP-choline (R01890, EC 2.7.7.15). Catalysed by choline-phosphate cytidylyltransferase: 106712440.
3) CDP-choline <=> Phosphatidylcholine. CDP-choline + 1,2-Diacyl-sn-glycerol <=> CMP + Phosphatidylcholine (R01321, EC 2.7.8.2). Catalysed by choline/ethanolamine phosphotransferase: bbc (106709609).

[Phosphatidylethanolamine (PE) biosynthesis, ethanolamine => PE (module M00092, complete in this genome)]
1) Ethanolamine <=> Ethanolamine phosphate. ATP + Ethanolamine <=> ADP + Ethanolamine phosphate (R01468, EC 2.7.1.82). Catalysed by ethanolamine kinase: eas (106708734); choline/ethanolamine kinase: 106708286.
2) Ethanolamine phosphate <=> CDP-ethanolamine. CTP + Ethanolamine phosphate <=> Diphosphate + CDP-ethanolamine (R02038, EC 2.7.7.14). Catalysed by ethanolamine-phosphate cytidylyltransferase: Pect (106719143).
